One subsystem of AGORA2 Actinobacillus pleuropneumoniae serovar 4 str M62, a genome-scale metabolic model of Actinobacillus pleuropneumoniae serovar 4 str M62, version 2.01: 5 reactions and 4 genes.

- D-arabino-6-Phospho-hex-3-ulose <-> D-Fructose 6-phosphate in the cytosol. 6-phospho-3-hexuloisomerase (EC 5.3.1.27), encoded by xylA [WP_005599638.1] or APPSER4_RS09545.
- alpha,beta-Dihydroxyethyl-ThDP + formaldehyde <-> glycerone + H+ + Thiamine diphosphate in the cytosol. alpha,beta-Dihydroxyethyl-TPP:formaldehyde glycolaldehydetransferase, encoded by WP_005603444.1.
- formaldehyde + D-xylulose 5-phosphate(2-) <-> glycerone + Glyceraldehyde 3-phosphate in the cytosol. D-Xylulose-5-phosphate:formaldehyde glycolaldehydetransferase, encoded by WP_005603444.1.
- hydroxymethylglutathione + NAD+ <-> S-formylglutathionate(1-) + H+ + NADH in the cytosol. formaldehyde dehydrogenase (EC 1.1.1, 1.1.1.284), encoded by APPSER4_RS06000.
- S-(hydroxymethyl)glutathione(1-) + NADP+ <-> S-formylglutathionate(1-) + H+ + NADPH in the cytosol. S-(hydroxymethyl)glutathione:NADP+ oxidoreductase (EC 1.1.1.284), encoded by APPSER4_RS06000.

Subsystem: Methane metabolism